One subsystem of Path2Models BMID000000141453, a genome-scale metabolic model of Mycobacterium leprae (strain Br4923): 5 reactions and 2 genes.
The model assigns no subsystems; reactions are grouped by the KEGG pathway of their KEGG reaction, so a group may be only a fragment of its pathway. Arrows are two-way because the pipeline did not curate directions.

1. trans-3-Chloro-2-propene-1-ol:NAD+ oxidoreductase, EC 1.1.1.1
   H(+) + NADH(2-) + trans-3-Chloroallyl aldehyde <-> 3-chloroprop-2-en-1-ol + NAD(+)  (intracellular)
   Genes: MLBr_02053

2. cis-3-chloro-2-propene-1-ol:NAD+ oxidoreductase, EC 1.1.1.1
   H(+) + NADH(2-) + cis-3-Chloroallyl aldehyde <-> cis-3-chloroprop-2-en-1-ol + NAD(+)  (intracellular)
   Genes: MLBr_02053

3. Chloroacetaldehyde:NAD+ oxidoreductase, EC 1.2.1.-, 1.2.1.3
   2 H(+) + NADH(2-) + chloroacetate <-> chloroacetaldehyde + H2O + NAD(+)  (intracellular)
   Genes: MLBr_02639

4. R05237, EC 1.2.1.3
   H2O + trans-3-Chloroallyl aldehyde <-> 2 H(+) + 3-chloroacrylate  (intracellular)
   Genes: MLBr_02639

5. R05238, EC 1.2.1.3
   H2O + cis-3-Chloroallyl aldehyde <-> 2 H(+) + cis-3-Chloroacrylic acid  (intracellular)
   Genes: MLBr_02639

Subsystem: Chloroalkane and chloroalkene degradation